Peptidoglycan biosynthesis in Bacteroides caccae
Subsystem of 47678.1147 (emmamglass/PATHGENN), a genome-scale metabolic model of Bacteroides caccae. It holds 6 reactions and 9 genes.
The model file names no subsystems; reactions are grouped by the subsystem or pathway that their identifiers have in BiGG, VMH, KEGG or MetaCyc, so a group may be only a fragment of its pathway.
Identifiers like bcac:CGC64_17185 are KEGG genes, often of other species, which seem to stand in for this genome's matching genes.

1. Undecaprenyl-diphosphate phosphohydrolase, EC 3.6.1.27
   Bactoprenyl diphosphate + H2O => Undecaprenylphosphate + Phosphate + 2 H+  (cytosol)
   Genes: bcac:CGC64_17185 or bcac:CGC64_03665

2. Udpmurac(Oyl-L-Ala-D-Gamma-Glu-L-Lys-D-Ala-D-Ala):Undecaprenyl-Phosphate Phospho-N-Acetylmuramoyl-Pentapeptide-Transferase, EC 2.7.8.13
   UDPMurAc(oyl-L-Ala-D-gamma-Glu-L-Lys-D-Ala-D-Ala) + Undecaprenylphosphate <=> MurAc(oyl-L-Ala-D-gamma-Glu-L-Lys-D-Ala-D-Ala)-diphospho- undecaprenol + UMP  (cytosol)
   Genes: bcac:CGC64_04865

3. Udp-N-Acetylmuramoyl-L-Alanyl-Gamma-D-Glutamyl-Meso-2,6-Diaminopimeloyl-D-Alanyl-D-Alanine:Undecaprenyl-Phosphate Phospho-N-Acetylmuramoyl-Pentapeptide-Transferase, EC 2.7.8.13
   Undecaprenylphosphate + UDP-N-acetylmuramoyl-L-alanyl-D-glutamyl-6-carboxy-L-lysyl-D-alanyl- D-alanine <=> UMP + Undecaprenyl-diphospho-N-acetylmuramoyl-L-alanyl-D-glutamyl-meso-2-6-diaminopimeloyl-D-alanyl-D-alanine  (cytosol)
   Genes: bcac:CGC64_04865

4. Udp-N-Acetyl-D-Glucosamine:Undecaprenyl-Diphospho-N-Acetylmuramoyl-L-Alanyl-Gamma-D-Glutamyl-Meso-2,6-Diaminopimeloyl-D-Alanyl-D-Alanine 4-Beta-N-Acetylglucosaminlytransferase, EC 2.4.1.227
   Undecaprenyl-diphospho-N-acetylmuramoyl-L-alanyl-D-glutamyl-meso-2-6-diaminopimeloyl-D-alanyl-D-alanine + UDP-N-acetylglucosamine <=> Undecaprenyl-diphospho-N-acetylmuramoyl--N-acetylglucosamine-L-ala-D-glu-meso-2-6-diaminopimeloyl-D-ala-D-ala + UDP  (cytosol)
   Genes: bcac:CGC64_04850 or lxy:O159_16300

5. Udp-N-Acetyl-D-Glucosamine:N-Acetyl-Alpha-D-Muramyl(Oyl-L-Ala-Gamma-D-Glu-L-Lys-D-Ala-D-Ala)-Diphosphoundecaprenol 4-Beta-N-Acetylglucosaminlytransferase, EC 2.4.1.227
   MurAc(oyl-L-Ala-D-gamma-Glu-L-Lys-D-Ala-D-Ala)-diphospho- undecaprenol + UDP-N-acetylglucosamine <=> Undecaprenyl-diphospho-N-acetylmuramoyl-(N-acetylglucosamine)-L-alanyl-gamma-D-glutamyl-L-lysyl-D-alanyl-D-alanine + UDP  (cytosol)
   Genes: bcac:CGC64_04850 or lxy:O159_16300

6. Udp-N-Acetylmuramoyl-L-Alanyl-D-Glutamyl-L-Lysine:Alanyl-D-Alanine Ligase (Adp-Forming), EC 6.3.2.10
   UDP-N-acetylmuramoyl-L-alanyl-D-glutamyl-L-lysine + ATP + Ala-Ala <=> UDP-N-acetylmuramoyl-L-alanyl-D-glutamyl-L-lysyl-D-alanyl-D-alanine + ADP + Phosphate + H+  (cytosol)
   Genes: net:Neut_0908 or hmo:HM1_1592 or mmc:Mmcs_4665 or bcac:CGC64_05245